# Cardiolipin Biosynthesis CL(16:0/i-20:0/a-21:0/a-25:0) (SMP0283494)

Organism: Mus musculus
Category: Metabolite Pathway / Metabolic

## Reactions among these elements
1. Dihydroxyacetone phosphate + NADH => Glycerol 3-phosphate + NAD; enzyme: Glycerol-3-phosphate dehydrogenase [NAD(+)], cytoplasmic (Gpd1)

## Proteins
Glycerol-3-phosphate dehydrogenase [NAD(+)], cytoplasmic (Gpd1, P13707); Glycerol-3-phosphate dehydrogenase [NAD(+)], cytoplasmic (Gpd1, Q5DTS5); 1-Acyl-sn-glycerol-3-phosphate acyltransferase epsilon (Agpat5, Q9D1E8); 1-acyl-sn-glycerol-3-phosphate acyltransferase epsilon (Agpat5, Q8CGN6); Phosphatidate cytidylyltransferase 2 (Cds2, Q99L43); Phosphatidate cytidylyltransferase 2 (Cds2, Q6NSU1); CDP-diacylglycerol--glycerol-3-phosphate 3-phosphatidyltransferase, mitochondrial (Pgs1, Q8BHF7); CDP-diacylglycerol--glycerol-3-phosphate 3-phosphatidyltransferase, mitochondrial (Pgs1, Q8R4R7); Phosphatidylglycerophosphatase and protein-tyrosine phosphatase 1 (Ptpmt1, Q66GT5); Phosphatidylglycerophosphatase and protein-tyrosine phosphatase 1 (Ptpmt1, Q9D622); Glycerol-3-phosphate acyltransferase; Cardiolipin synthase

## Genes in the diagram
Gpam, Crls1

## Metabolites
CDP-DG(a-21:0/a-25:0); Coenzyme A; Cytidine monophosphate; Cytidine triphosphate; Dihydroxyacetone phosphate; Glycerol 3-phosphate; Hydrogen Ion; Isoeicosanoyl-CoA; LysoPA(16:0/0:0); NAD; NADH; PG(16:0/16:0); Phosphate; Pyrophosphate; Water

## Summary
Cardiolipin (CL) is an important component of the inner mitochondrial membrane where it constitutes about 20% of the total lipid composition. It is essential for the optimal function of numerous enzymes that are involved in mitochondrial energy metabolism (Wikipedia). Cardiolipin biosynthesis occurs mainly in the mitochondria, but there also exists an alternative synthesis route for CDP-diacylglycerol that takes place in the endoplasmic reticulum. This second route may supplement this pathway. All membrane-localized enzymes are coloured dark green in the image. First, dihydroxyacetone phosphate (or glycerone phosphate) from glycolysis is used by the cytosolic enzyme glycerol-3-phosphate dehydrogenase [NAD(+)] to synthesize sn-glycerol 3-phosphate. Second, the mitochondrial outer membrane enzyme glycerol-3-phosphate acyltransferase esterifies an acyl-group to the sn-1 position of sn-glycerol 3-phosphate to form 1-acyl-sn-glycerol 3-phosphate (lysophosphatidic acid or LPA). Third, the enzyme 1-acyl-sn-glycerol-3-phosphate acyltransferase converts LPA into phosphatidic acid (PA or 1,2-diacyl-sn-glycerol 3-phosphate) by esterifying an acyl-group to the sn-2 position of the glycerol backbone. PA is then transferred to the inner mitochondrial membrane to continue cardiolipin synthesis. Fourth, magnesium-dependent phosphatidate cytidylyltransferase catalyzes the conversion of PA into CDP-diacylglycerol. Fifth, CDP-diacylglycerol--glycerol-3-phosphate 3-phosphatidyltransferase synthesizes phosphatidylglycerophosphate (PGP). Sixth, phosphatidylglycerophosphatase and protein-tyrosine phosphatase dephosphorylates PGP to form phosphatidylglycerol (PG). Last, cardiolipin synthase catalyzes the synthesis of cardiolipin by transferring a phosphatidyl group from a second CDP-diacylglycerol to PG. It requires a divalent metal cation cofactor.

## References
PMID 3027100, PMID 3755721, PMID 3015943, PMID 1721057, PMID 16682971, PMID 16141072